Glycolysis / Gluconeogenesis - Thermus thermophilus SG0.5JP17-16
KEGG pathway tts00010
Organism: Thermus thermophilus SG0.5JP17-16 (Prokaryotes > Bacteria > Deinococcota > Thermus)
Derived from the reference map by orthology, which does not show that the pathway is active here.
Class: Metabolism > Carbohydrate metabolism

Glycolysis is the process of converting glucose into pyruvate and generating small amounts of ATP (energy) and NADH (reducing power). It is a central pathway that produces important precursor metabolites: six-carbon compounds of glucose-6P and fructose-6P and three-carbon compounds of glycerone-P, glyceraldehyde-3P, glycerate-3P, phosphoenolpyruvate, and pyruvate. Acetyl-CoA, another important precursor metabolite, is produced by oxidative decarboxylation of pyruvate. When the enzyme genes of this pathway are examined in completely sequenced genomes, the reaction steps of three-carbon compounds from glycerone-P to pyruvate form a conserved core module, which is found in almost all organisms and which sometimes contains operon structures in bacterial genomes. Gluconeogenesis is a synthesis pathway of glucose from noncarbohydrate precursors. It is essentially a reversal of glycolysis with minor variations of alternative paths.

Glycolysis (Embden-Meyerhof pathway), glucose => pyruvate (module M00001, complete in this genome)
1. alpha-D-Glucose => alpha-D-Glucose 6-phosphate. ATP + alpha-D-Glucose <=> ADP + alpha-D-Glucose 6-phosphate (R01786, EC 2.7.1.2). Catalysed by glucokinase: Ththe16_0086.
2. alpha-D-Glucose 6-phosphate <=> D-Fructose 6-phosphate (R13199, EC 5.3.1.9). Catalysed by glucose-6-phosphate isomerase: Ththe16_0108.
3. D-Fructose 6-phosphate => D-Fructose 1,6-bisphosphate. ATP + D-Fructose 6-phosphate <=> ADP + D-Fructose 1,6-bisphosphate (R00756, EC 2.7.1.11). Catalysed by 6-phosphofructokinase 1: Ththe16_1960.
4. D-Fructose 1,6-bisphosphate <=> Glycerone phosphate + D-Glyceraldehyde 3-phosphate (R01068, EC 4.1.2.13). Catalysed by fructose 1,6-bisphosphate aldolase/phosphatase: Ththe16_0998; fructose-bisphosphate aldolase, class II: Ththe16_1790.
5. Glycerone phosphate <=> D-Glyceraldehyde 3-phosphate. D-Glyceraldehyde 3-phosphate <=> Glycerone phosphate (R01015, EC 5.3.1.1). Catalysed by triosephosphate isomerase (TIM): Ththe16_0938.
6. D-Glyceraldehyde 3-phosphate <=> 3-Phospho-D-glyceroyl phosphate. D-Glyceraldehyde 3-phosphate + Orthophosphate + NAD+ <=> 3-Phospho-D-glyceroyl phosphate + NADH + H+ (R01061, EC 1.2.1.12). Catalysed by glyceraldehyde 3-phosphate dehydrogenase (phosphorylating): Ththe16_0908.
7. 3-Phospho-D-glyceroyl phosphate <=> 3-Phospho-D-glycerate. ATP + 3-Phospho-D-glycerate <=> ADP + 3-Phospho-D-glyceroyl phosphate (R01512, EC 2.7.2.3). Catalysed by phosphoglycerate kinase: Ththe16_0909.
8. 3-Phospho-D-glycerate <=> 2-Phospho-D-glycerate. 2-Phospho-D-glycerate <=> 3-Phospho-D-glycerate (R01518, EC 5.4.2.11, 5.4.2.12). Catalysed by 2,3-bisphosphoglycerate-dependent phosphoglycerate mutase: Ththe16_0012, Ththe16_2322; 2,3-bisphosphoglycerate-independent phosphoglycerate mutase: Ththe16_0269.
9. 2-Phospho-D-glycerate <=> Phosphoenolpyruvate. 2-Phospho-D-glycerate <=> Phosphoenolpyruvate + H2O (R00658, EC 4.2.1.11). Catalysed by enolase 1/2/3: Ththe16_0003.
10. Phosphoenolpyruvate => Pyruvate. ATP + Pyruvate <=> ADP + Phosphoenolpyruvate (R00200, EC 2.7.1.40). Catalysed by pyruvate kinase: Ththe16_0004.

Gluconeogenesis, oxaloacetate => fructose-6P (module M00003, complete in this genome)
1. Oxaloacetate => Phosphoenolpyruvate. ATP + Oxaloacetate <=> ADP + Phosphoenolpyruvate + CO2 (R00341, EC 4.1.1.49). Catalysed by phosphoenolpyruvate carboxykinase (ATP): Ththe16_0107.
2. Phosphoenolpyruvate <=> 2-Phospho-D-glycerate. Reaction R00658 (Ththe16_0003), as in step 9 of module M00001.
3. 2-Phospho-D-glycerate <=> 3-Phospho-D-glycerate. Reaction R01518 (Ththe16_0012, Ththe16_2322, Ththe16_0269), as in step 8 of module M00001.
4. 3-Phospho-D-glycerate <=> 3-Phospho-D-glyceroyl phosphate. Reaction R01512 (Ththe16_0909), as in step 7 of module M00001.
5. 3-Phospho-D-glyceroyl phosphate <=> D-Glyceraldehyde 3-phosphate. Reaction R01061 (Ththe16_0908), as in step 6 of module M00001.
6. D-Glyceraldehyde 3-phosphate <=> Glycerone phosphate. Reaction R01015 (Ththe16_0938), as in step 5 of module M00001.
7. Glycerone phosphate + D-Glyceraldehyde 3-phosphate <=> D-Fructose 1,6-bisphosphate. Reaction R01068 (Ththe16_0998, Ththe16_1790), as in step 4 of module M00001.
8. D-Fructose 1,6-bisphosphate => D-Fructose 6-phosphate. D-Fructose 1,6-bisphosphate + H2O <=> D-Fructose 6-phosphate + Orthophosphate (R00762, EC 3.1.3.11). Catalysed by fructose 1,6-bisphosphate aldolase/phosphatase: Ththe16_0998; fructose-1,6-bisphosphatase II: Ththe16_1457.

Pyruvate oxidation, pyruvate => acetyl-CoA (module M00307, complete in this genome)
1. Pyruvate + Thiamin diphosphate => 2-(alpha-Hydroxyethyl)thiamine diphosphate. Pyruvate + Thiamin diphosphate <=> 2-(alpha-Hydroxyethyl)thiamine diphosphate + CO2 (R00014, EC 1.2.4.1). Catalysed by pyruvate dehydrogenase E1 component subunit alpha: Ththe16_0928; pyruvate dehydrogenase E1 component subunit beta: Ththe16_0927; pyruvate dehydrogenase E1 component: Ththe16_0206.
2. 2-(alpha-Hydroxyethyl)thiamine diphosphate + Enzyme N6-(lipoyl)lysine <=> [Dihydrolipoyllysine-residue acetyltransferase] S-acetyldihydrolipoyllysine + Thiamin diphosphate (R03270, EC 1.2.4.1). Catalysed by pyruvate dehydrogenase E1 component subunit alpha: Ththe16_0928; pyruvate dehydrogenase E1 component subunit beta: Ththe16_0927; pyruvate dehydrogenase E1 component: Ththe16_0206.
3. [Dihydrolipoyllysine-residue acetyltransferase] S-acetyldihydrolipoyllysine <=> Acetyl-CoA + Enzyme N6-(dihydrolipoyl)lysine. Acetyl-CoA + Enzyme N6-(dihydrolipoyl)lysine <=> CoA + [Dihydrolipoyllysine-residue acetyltransferase] S-acetyldihydrolipoyllysine (R02569, EC 2.3.1.12). Catalysed by pyruvate dehydrogenase E2 component (dihydrolipoyllysine-residue acetyltransferase): Ththe16_0207.
* Alternative to steps 1-3: Pyruvate => Acetyl-CoA. Pyruvate + CoA + NAD+ <=> Acetyl-CoA + CO2 + NADH + H+ (R00209, EC 1.2.1.104). Catalysed by pyruvate dehydrogenase E1 component subunit alpha: Ththe16_0928; pyruvate dehydrogenase E1 component subunit beta: Ththe16_0927; pyruvate dehydrogenase E1 component: Ththe16_0206; dihydrolipoyl dehydrogenase: Ththe16_0098, Ththe16_0157; pyruvate dehydrogenase E2 component (dihydrolipoyllysine-residue acetyltransferase): Ththe16_0207. Alternatively: 2 Reduced ferredoxin + Acetyl-CoA + CO2 + 2 H+ <=> 2 Oxidized ferredoxin + Pyruvate + CoA (R01196, EC 1.2.7.11). Catalysed by 2-oxoglutarate/2-oxoacid ferredoxin oxidoreductase subunit alpha: Ththe16_1954; 2-oxoglutarate/2-oxoacid ferredoxin oxidoreductase subunit beta: Ththe16_1955.
4. Enzyme N6-(dihydrolipoyl)lysine <=> Enzyme N6-(lipoyl)lysine. Enzyme N6-(dihydrolipoyl)lysine + NAD+ <=> Enzyme N6-(lipoyl)lysine + NADH + H+ (R07618, EC 1.8.1.4). Catalysed by dihydrolipoyl dehydrogenase: Ththe16_0098, Ththe16_0157.

Further reactions
* beta-D-Glucose => beta-D-Glucose 6-phosphate. ATP + beta-D-Glucose <=> ADP + beta-D-Glucose 6-phosphate (R01600, EC 2.7.1.2). Catalysed by glucokinase: Ththe16_0086.
* alpha-D-Glucose 6-phosphate <=> beta-D-Glucose 6-phosphate (R02739, EC 5.3.1.9). Catalysed by glucose-6-phosphate isomerase: Ththe16_0108.
* alpha-D-Glucose 6-phosphate <=> beta-D-Fructose 6-phosphate (R02740, EC 5.3.1.9). Catalysed by glucose-6-phosphate isomerase: Ththe16_0108.
* Pyruvate <=> Phosphoenolpyruvate. ATP + Pyruvate + H2O <=> AMP + Phosphoenolpyruvate + Orthophosphate (R00199, EC 2.7.9.2). Catalysed by pyruvate, water dikinase: Ththe16_1519.
* Acetate => Acetyl-CoA. ATP + Acetate + CoA <=> AMP + Diphosphate + Acetyl-CoA (R00235, EC 6.2.1.1). Catalysed by acetyl-CoA synthetase: Ththe16_1263, Ththe16_1264, Ththe16_1297.
* (S)-Lactate <=> Pyruvate. (S)-Lactate + NAD+ <=> Pyruvate + NADH + H+ (R00703, EC 1.1.1.27). Catalysed by L-lactate dehydrogenase: Ththe16_1122.
* Ethanol <=> Acetaldehyde. Ethanol + NAD+ <=> Acetaldehyde + NADH + H+ (R00754, EC 1.1.1.1). Catalysed by alcohol dehydrogenase, propanol-preferring: Ththe16_0985.
* D-Glucose 1-phosphate <=> alpha-D-Glucose 6-phosphate (R00959, EC 5.4.2.2). Catalysed by phosphoglucomutase: Ththe16_0024.

Modules complete in this genome
* Glycolysis, core module involving three-carbon compounds (M00002)
* Gluconeogenesis, oxaloacetate => fructose-6P (M00003)
* Glycolysis (Embden-Meyerhof pathway), glucose => pyruvate (M00001)
* Pyruvate oxidation, pyruvate => acetyl-CoA (M00307)
